One subsystem of Path2Models BMID000000140445, a genome-scale metabolic model of Puniceispirillum marinum (strain IMCC1322): 18 reactions and 15 genes.
The model assigns no subsystems; reactions are grouped by the KEGG pathway of their KEGG reaction, so a group may be only a fragment of its pathway. Arrows are two-way because the pipeline did not curate directions.

1. Pyridoxamine-5'-phosphate:oxygen oxidoreductase (deaminating), EC 1.4.3.5
   H2O + pyridoxamine 5'-phosphate(1-) + dioxygen ⇌ NH4(+) + pyridoxal 5'-phosphate + hydrogen peroxide  (intracellular)
   Genes: SAR116_1060 or MetaCyc_GI1I_1075_MONOMER

2. Pyridoxamine:oxygen oxidoreductase (deaminating), EC 1.4.3.5
   H2O + dioxygen + pyridoxaminium(1+) ⇌ NH4(+) + hydrogen peroxide + pyridoxal  (intracellular)
   Genes: SAR116_1060

3. ATP:pyridoxal 5'-phosphotransferase, EC 2.7.1.35
   H(+) + pyridoxal 5'-phosphate + ADP ⇌ ATP + pyridoxal  (intracellular)
   Genes: SAR116_1825 or MetaCyc_GI1I_1849_MONOMER

4. Pyridoxine:oxygen oxidoreductase (deaminating), EC 1.1.3.12, 1.4.3.5
   dioxygen + pyridoxine ⇌ hydrogen peroxide + pyridoxal  (intracellular)
   Genes: SAR116_1060

5. Pyridoxine:NADP+ 4-oxidoreductase, EC 1.1.1.65
   H(+) + pyridoxal + NADPH ⇌ pyridoxine + NADP(+)  (intracellular)
   Genes: SAR116_1060

6. ATP:pyridoxine 5'-phosphotransferase, EC 2.7.1.-, 2.7.1.35
   H(+) + pyridoxine 5'-phosphate(2-) + ADP ⇌ ATP + pyridoxine  (intracellular)
   Genes: SAR116_1825

7. pyridoxine-5'-phosphate phosphohydrolase, EC 3.1.3.74
   H2O + pyridoxine 5'-phosphate(2-) ⇌ pyridoxine + phosphate  (intracellular)
   Genes: SAR116_1825

8. pyridoxal-5'-phosphate phosphohydrolase, EC 3.1.3.74
   pyridoxal + phosphate ⇌ pyridoxal 5'-phosphate + H2O  (intracellular)
   Genes: SAR116_1825

9. Pyridoxine 5-phosphate:oxygen oxidoreductase, EC 1.4.3.5
   dioxygen + pyridoxine 5'-phosphate(2-) ⇌ pyridoxal 5'-phosphate + hydrogen peroxide  (intracellular)
   Genes: SAR116_1060 or MetaCyc_GI1I_1075_MONOMER

10. ATP:pyridoxal 5'-phosphotransferase, EC 2.7.1.35
   H(+) + pyridoxamine 5'-phosphate(1-) + ADP ⇌ ATP + pyridoxaminium(1+)  (intracellular)
   Genes: SAR116_1825 or MetaCyc_GI1I_1849_MONOMER

11. pyridoxamine-5'-phosphate phosphohydrolase, EC 3.1.3.74
   H2O + pyridoxamine 5'-phosphate(1-) ⇌ pyridoxaminium(1+) + phosphate  (intracellular)
   Genes: SAR116_1825

12. pyridoxine 5'-phosphate synthase, EC 2.6.99.2
   H(+) + 2 H2O + pyridoxine 5'-phosphate(2-) + phosphate ⇌ 3-ammonio-2-oxopropyl phosphate(1-) + 1-deoxy-D-xylulose 5-phosphate(2-)  (intracellular)
   Genes: SAR116_0534 or MetaCyc_GI1I_546_MONOMER or MetaCyc_GI1I_1610_MONOMER

13. R07406, EC 1.1.1.262
   2 H(+) + (2S)-2-amino-3-oxo-4-(phosphonatooxy)butanoate ⇌ 3-ammonio-2-oxopropyl phosphate(1-) + CO(2)  (intracellular)

14. O-Phospho-4-hydroxy-L-threonine phospho-lyase (adding water), EC 4.2.3.1
   H2O + 4-(phosphonooxy)-L-threonine ⇌ 4-hydroxy-L-threonine + phosphate  (intracellular)
   Genes: SAR116_1113

15. NAD-dependent threonine 4-phosphate dehydrogenase, EC 1.1.1.262
   2 H(+) + NADH(2-) + (2S)-2-amino-3-oxo-4-(phosphonatooxy)butanoate ⇌ 4-(phosphonooxy)-L-threonine + NAD(+)  (intracellular)
   Genes: SAR116_0634 or MetaCyc_GI1I_647_MONOMER or MetaCyc_GI1I_1512_MONOMER

16. 4-phospho-D-erythronate:NAD+ 2-oxidoreductase, EC 1.1.1.290
   H(+) + NADH(2-) + (R)-3-hydroxy-2-oxo-4-(phosphonatoooxy)butanoate ⇌ 4-O-phosphonato-D-erythronate(3-) + NAD(+)  (intracellular)
   Genes: MetaCyc_GI1I_2337_MONOMER

17. D-erythrose 4-phosphate:NAD+ oxidoreductase, EC 1.2.1.72
   H2O + D-erythrose 4-phosphate(2-) + NAD(+) ⇌ 2 H(+) + NADH(2-) + 4-O-phosphonato-D-erythronate(3-)  (intracellular)
   Genes: MetaCyc_GI1I_897_MONOMER

18. O-Phospho-4-hydroxy-L-threonine:2-oxoglutarate aminotransferase, EC 2.6.1.52
   2-oxoglutarate + 4-(phosphonooxy)-L-threonine ⇌ (R)-3-hydroxy-2-oxo-4-(phosphonatoooxy)butanoate + L-glutamate  (intracellular)
   Genes: SAR116_2306 or MetaCyc_GI1I_2336_MONOMER

Subsystem: Vitamin B6 metabolism